AGORA2 Bacillus cereus BAG1X1 2: Propanoate metabolism
Organism: Bacillus cereus BAG1X1 2
16 reactions and 41 genes.

1. 2-Hydroxybutyrate:NAD+ Oxidoreductase (2HBO), EC 1.1.1.27
   2-Hydroxybutyrate + NAD+ <=> 2-Oxobutanoate + H+ + NADH  (cytosol)
   Genes: WP_000820647.1 or WP_000715346.1 or ICE_RS05495 or ICE_RS20460 or ICE_RS21040 or WP_000715322.1

2. 2-Oxobutanoate formate lyase (OBTFL), EC 2.3.1.54
   2-Oxobutanoate + CoA => Formate + Propanoyl-CoA  (cytosol)
   Genes: ICE_RS23935

3. 2-Methylcitrate Synthase (MCITS), EC 2.3.3.5
   H2O + Oxaloacetate + Propanoyl-CoA => 2-methylcitrate(3-) + CoA + H+  (cytosol)
   Genes: ICE_RS07320 or ICE_RS01965

4. 2-methylcitrate dehydratase (MCITD), EC 4.2.1.79
   2-methylcitrate(3-) => (Z)-but-2-ene-1,2,3-tricarboxylate + H2O  (cytosol)
   Genes: WP_000598139.1 or ICE_RS07325

5. 2-Methylisocitrate Dehydratase (MICITDr), EC 4.2.1.99
   (Z)-but-2-ene-1,2,3-tricarboxylate + H2O <=> (2S,3R)-3-hydroxybutane-1,2,3-tricarboxylate  (cytosol)
   Genes: ICE_RS14185

6. methylisocitrate lyase (MCITL2), EC 4.1.3.30
   (2S,3R)-3-hydroxybutane-1,2,3-tricarboxylate <=> Pyruvate + Succinate  (cytosol)
   Genes: ICE_RS07330 or WP_000312639.1

7. Malonyl CoA pyruvate carboxytransferase (MALCOAPYRCT)
   Malonyl-CoA + Pyruvate <=> Acetyl-CoA + Oxaloacetate  (cytosol)
   Genes: ICE_RS15495 or WP_000018860.1

8. S 2 Methyl 3 oxopropanoyl CoA pyruvate carboxyltransferase (PYRCT)
   (S)-methylmalonyl-CoA(5-) + Pyruvate <=> Oxaloacetate + Propanoyl-CoA  (cytosol)
   Genes: WP_000018860.1 or ICE_RS15495

9. Propanoyl-CoA:acetyl-CoA C-acyltransferase (PPCOACAT)
   choloyl-CoA(4-) + Propanoyl-CoA <=> 3alpha,7alpha,12alpha-trihydroxy-24-oxo-5beta-cholestan-26-oyl-CoA(4-) + CoA  (cytosol)
   Genes: WP_001084186.1

10. Phosphate acetyltransferase (PTA2), EC 2.3.1.8
   phosphate + Propanoyl-CoA => CoA + Propanoyl phosphate  (cytosol)
   Genes: WP_000067217.1 or ICE_RS22880

11. Propionate kinase (PPAKr), EC 2.7.2.1
   ADP + Propanoyl phosphate <=> ATP + Propionate  (cytosol)
   Genes: ICE_RS19150 or WP_000034575.1

12. Acetate Coenzyme A Ligase (ADP-Forming) (ACCOAL), EC 6.2.1.13
   ATP + CoA + Propionate => ADP + phosphate + Propanoyl-CoA  (cytosol)
   Genes: unknown gene and ICE_RS19370

13. Acetoacetyl Coenzyme A:Acetate Coa-Transferase (AACOAT), EC 6.2.1.16
   Acetoacetate + ATP + CoA => Acetoacetyl-CoA + AMP + Diphosphate  (cytosol)
   Genes: (ICE_RS18605 or WP_000414744.1 or ICE_RS20125 or ICE_RS09980 or WP_001055171.1 or WP_000281978.1 or ICE_RS00895 or ICE_RS01850 or ICE_RS13095 or ICE_RS14245 or WP_000980168.1) and ICE_RS08790

14. ATP:branched-chain-fatty-acid 1-phosphotransferase (BFAPT)
   ATP + H+ + Isobutyrate, 2-Methylpropanoate <=> 2-Methylpropanoyl phosphate + ADP  (cytosol)
   Genes: WP_000448068.1 or WP_000692450.1

15. 2-Hydroxybutane-1,2,4-tricarboxylate hydro-lyase (MCITD2)
   Homocitrate <=> H2O + cis-Homoaconitate (iAF692)  (cytosol)
   Genes: WP_000877682.1

16. 3-Oxopropanoate:NADP+ oxidoreductase (decarboxylating, CoA-acetylating) (MMSAD5)
   CoA + 3-oxopropanoate + NADP+ <=> H+ + Malonyl-CoA + NADPH  (cytosol)
   Genes: ICE_RS07685 or WP_000591711.1 or ICE_RS15055 or WP_000414846.1

Genes: WP_000820647.1, WP_000715346.1, ICE_RS05495, ICE_RS20460, ICE_RS21040, WP_000715322.1, ICE_RS18605, WP_000414744.1, ICE_RS20125, ICE_RS09980, WP_001055171.1, WP_000281978.1, ICE_RS00895, ICE_RS01850, ICE_RS13095, ICE_RS14245, WP_000980168.1, ICE_RS08790, ICE_RS19370, WP_000448068.1, WP_000692450.1, ICE_RS15495, WP_000018860.1, WP_000598139.1, ICE_RS07325, WP_000877682.1, ICE_RS07330, WP_000312639.1, ICE_RS07320, ICE_RS01965, ICE_RS14185, ICE_RS07685, WP_000591711.1, ICE_RS15055, WP_000414846.1, ICE_RS23935, ICE_RS19150, WP_000034575.1, WP_001084186.1, WP_000067217.1, ICE_RS22880